Lysine biosynthesis in Hymenobacter swuensis DY53
Subsystem of KBase model GCF_000576555.1, a genome-scale metabolic model of Hymenobacter swuensis DY53. It holds 11 reactions and 8 genes.
The model file names no subsystems; reactions are grouped by the subsystem or pathway that their identifiers have in BiGG, VMH, KEGG or MetaCyc, so a group may be only a fragment of its pathway.

1. N6-(L-1,3-Dicarboxypropyl)-L-lysine:NADP+ oxidoreductase, EC 1.5.1.10
   H2O + NADP + Saccharopine ⇌ NADPH + L-Glutamate + H+ + 2-Aminoadipate 6-semialdehyde  (cytosol)
   Genes: HSW_RS13500
   KEGG R02315

2. Acetyl-L,L-diaminopimelate aminotransferase, EC 2.6.1.-
   L-Glutamate + L-2-Acetamido-6-oxopimelate → 2-Oxoglutarate + N-acetyl-LL-2,6-diaminopimelate  (cytosol)
   KEGG R04467

3. N6-Acetyl-LL-2,6-diaminoheptanedioate amidohydrolase, EC 3.5.1.47
   H2O + N-acetyl-LL-2,6-diaminopimelate ⇌ Acetate + LL-2,6-Diaminopimelate  (cytosol)
   Genes: HSW_RS20770 and HSW_RS18505
   KEGG R02733

4. LL-2,6-Diaminoheptanedioate 2-epimerase, EC 5.1.1.7
   LL-2,6-Diaminopimelate ⇌ meso-2,6-Diaminopimelate  (cytosol)
   Genes: HSW_RS18560
   KEGG R02735

5. UDP-N-acetylmuramoyl-L-alanyl-D-glutamate:(L)-meso-2,6-diaminoheptanedioate gamma-ligase (ADP-forming), EC 6.3.2.13
   ATP + meso-2,6-Diaminopimelate + UDP-N-acetylmuramoyl-L-alanyl-D-glutamate → ADP + Phosphate + H+ + UDP-N-acetylmuramoyl-L-alanyl-D-gamma-glutamyl-meso-2-6-diaminopimelate  (cytosol)
   Genes: HSW_RS07190
   KEGG R02788

6. UDP-N-acetylmuramoyl-L-alanyl-D-glutamyl-meso-2,6-diaminoheptanedioate:D-alanyl-D-alanine ligase(ADP-forming), EC 6.3.2.10, 6.3.2.15
   ATP + Ala-Ala + UDP-N-acetylmuramoyl-L-alanyl-D-gamma-glutamyl-meso-2-6-diaminopimelate → ADP + Phosphate + H+ + UDP-N-acetylmuramoyl-L-alanyl-D-glutamyl-6-carboxy-L-lysyl-D-alanyl- D-alanine  (cytosol)
   KEGG R04617

7. meso-2,6-diaminoheptanedioate carboxy-lyase (L-lysine-forming), EC 4.1.1.20
   H+ + meso-2,6-Diaminopimelate → CO2 + L-Lysine  (cytosol)
   Genes: HSW_RS09035
   KEGG R00451

8. rxn03012, EC 3.5.99.-
   L-2-Amino-6-oxopimelate → H2O + H+ + tetrahydrodipicolinate  (cytosol)
   KEGG R04336

9. Acetyl-CoA:L-2,3,4,5-tetrahydrodipicolinate N2-acetyltransferase, EC 2.3.1.89
   H2O + Acetyl-CoA + tetrahydrodipicolinate ⇌ CoA + L-2-Acetamido-6-oxopimelate  (cytosol)
   Genes: HSW_RS05395
   KEGG R04364

10. Succinyl-CoA:2,3,4,5-tetrahydropyridine-2,6-dicarboxylate N-succinyltransferase, EC 2.3.1.117
   CoA + N-Succinyl-L-2-amino-6-oxopimelate → H2O + Succinyl-CoA + tetrahydrodipicolinate  (cytosol)
   Genes: HSW_RS11380
   KEGG R04365

11. 2,3,4,5-Tetrahydrodipicolinate:NADP+ oxidoreductase, EC 1.3.1.26
   NADPH + H+ + Dihydrodipicolinate → NADP + tetrahydrodipicolinate  (cytosol)
   KEGG R04199

Genes: HSW_RS13500, HSW_RS05395, HSW_RS18560, HSW_RS20770, HSW_RS18505, HSW_RS07190, HSW_RS09035, HSW_RS11380